One subsystem of Treponema pallidum subsp. pallidum str. Nichols (ModelSEED/ProjectNotebooks), a genome-scale metabolic model of Treponema pallidum subsp. pallidum str. Nichols: 4 reactions and 3 genes.
The model file names no subsystems; reactions are grouped by the subsystem or pathway that their identifiers have in BiGG, VMH, KEGG or MetaCyc, so a group may be only a fragment of its pathway.

reaction | equation | compartment | EC | gene rule | PMID
ATP:thiamin pyrophosphotransferase | ATP + Thiamin <-> AMP + TPP | cytosol | 2.7.6.2 | peg_518 | -
1-Deoxy-D-xylulose-5-phosphate pyruvate-lyase (carboxylating) | H+ + Pyruvate + Glyceraldehyde3-phosphate -> 1-deoxy-D-xylulose5-phosphate + CO2 | cytosol | 2.2.1.7 | peg_819 | -
ATP:4-amino-5-hydroxymethyl-2-methylpyrimidine 5-phosphotransferase | ATP + Toxopyrimidine <-> 4-Amino-5-phosphomethyl-2-methylpyrimidine + ADP | cytosol | 2.7.1.49 | peg_114 | -
ATP:4-amino-2-methyl-5-phosphomethylpyrimidine phosphotransferase | 4-Amino-5-phosphomethyl-2-methylpyrimidine + ATP <-> ADP + 4-Amino-2-methyl-5-diphosphomethylpyrimidine | cytosol | 2.7.4.7 | peg_114 | -

Genes: peg_518, peg_819, peg_114

Subsystem: Thiamine metabolism